Propanoate metabolism in Streptococcus sp. FDAARGOS_521
Subsystem of 2420309.3 (emmamglass/PATHGENN), a genome-scale metabolic model of Streptococcus sp. FDAARGOS_521. It holds 4 reactions and 7 genes.
The model file names no subsystems; reactions are grouped by the subsystem or pathway that their identifiers have in BiGG, VMH, KEGG or MetaCyc, so a group may be only a fragment of its pathway.
The model names genes by KEGG entries, such as sag:SAG0128. These are probably homologs, not this organism's own genes.

1. 2-Hydroxybutyrate:NAD+ oxidoreductase (rxn00741_c), EC 1.1.1.27
   2-Hydroxybutyrate + NAD <=> 2-Oxobutyrate + NADH + H+  (cytosol)
   Genes: sag:SAG0128 or sag:SAG0959

2. 2-Oxobutanoate formate lyase (rxn35425_c), EC 2.3.1.-, 2.3.1.54
   CoA + 2-Oxobutyrate <=> Formate + Propionyl-CoA  (cytosol)
   Genes: sag:SAG0331 or sag:SAG1727

3. PTAALT-RXN (rxn28107_c), EC 2.3.1.-, 2.3.1.222, 2.3.1.8
   Propionyl-CoA + Phosphate <=> CoA + Propionyl phosphate  (cytosol)
   Genes: sag:SAG1092

4. ATP:propanoate phosphotransferase (rxn28091_c), EC 2.7.2.1, 2.7.2.15
   Propionate + ATP <=> Propionyl phosphate + ADP  (cytosol)
   Genes: achr:C2U31_11105 or sag:SAG0168